Naphthalene degradation in Lactobacillus delbrueckii subsp. indicus DSM 15996
Subsystem of Lactobacillus delbrueckii subsp. indicus DSM 15996 (Tjmoutinho/Lactobacillus), a genome-scale metabolic model of Lactobacillus delbrueckii subsp. indicus DSM 15996. It holds 7 reactions and 2 genes.
The model file names no subsystems; reactions are grouped by the subsystem or pathway that their identifiers have in BiGG, VMH, KEGG or MetaCyc, so a group may be only a fragment of its pathway.

- H2O + NAD + 3-Methylsalicylaldehyde ⇌ NADH + 2 H+ + 3-Methylsalicylate in the cytosol. rxn04723 (EC 1.2.1.-), encoded by 1423824_._3_._peg_._1608.
- NAD + (2-Naphthyl)methanol ⇌ NADH + H+ + 2-Naphthaldehyde in the cytosol. (2-naphthyl)methanol:NAD+ oxidoreductase (EC 1.1.1.1), encoded by 1423824_._3_._peg_._1386.
- H2O + NAD + 2-Naphthaldehyde ⇌ NADH + 2 H+ + 2-Naphthoic acid in the cytosol. rxn04737 (EC 1.2.1.-), encoded by 1423824_._3_._peg_._1608.
- H2O + NAD + Salicylaldehyde ⇌ NADH + 2 H+ + SALC in the cytosol. salicylaldehyde:NAD+ oxidoreductase (EC 1.2.1.-, 1.2.1.65), encoded by 1423824_._3_._peg_._1608.
- NAD + 1-Naphthalenemethanol ⇌ NADH + H+ + 1-Naphthaldehyde in the cytosol. 1-hydroxymethylnaphthalene:NAD+ oxidoreductase (EC 1.1.1.1), encoded by 1423824_._3_._peg_._1386.
- H2O + NAD + 1-Naphthaldehyde ⇌ NADH + 2 H+ + 1-Naphthoic acid in the cytosol. rxn04727 (EC 1.2.1.-), encoded by 1423824_._3_._peg_._1608.
- H2O + NAD + 4-Hydroxymethylsalicylaldehyde ⇌ NADH + 2 H+ + 4-Hydroxymethylsalicylate in the cytosol. rxn04744 (EC 1.2.1.-), encoded by 1423824_._3_._peg_._1608.